# Metabolic pathways - Paenibacillus pabuli (part 3 of 8)
KEGG pathway ppab01100
Organism: Paenibacillus pabuli (Prokaryotes > Bacteria > Bacilli > Paenibacillus)
Genes are placed on KEGG's reference pathway by orthology. The organism may not use every step.

Pantothenate biosynthesis, valine/L-aspartate => pantothenate (module M00119, complete in this genome)
1) L-Valine <=> 3-Methyl-2-oxobutanoic acid. Reaction R01214 (ilvE), as in step 5 of module M00019.
2) 3-Methyl-2-oxobutanoic acid <=> 2-Dehydropantoate. 5,10-Methylenetetrahydrofolate + 3-Methyl-2-oxobutanoic acid + H2O <=> Tetrahydrofolate + 2-Dehydropantoate (R01226, EC 2.1.2.11). Catalysed by 3-methyl-2-oxobutanoate hydroxymethyltransferase: panB (KET34_21985).
3) 2-Dehydropantoate <=> (R)-Pantoate. (R)-Pantoate + NADP+ <=> 2-Dehydropantoate + NADPH + H+ (R02472, EC 1.1.1.169). Catalysed by 2-dehydropantoate 2-reductase: KET34_04195, KET34_04915, KET34_18750, KET34_20115, KET34_24260.
4) New starting compound: L-Aspartate <=> beta-Alanine. L-Aspartate <=> beta-Alanine + CO2 (R00489, EC 4.1.1.11). Catalysed by aspartate 1-decarboxylase: KET34_21975.
5) (R)-Pantoate + beta-Alanine <=> Pantothenate. ATP + (R)-Pantoate + beta-Alanine <=> AMP + Diphosphate + Pantothenate (R02473, EC 6.3.2.1). Catalysed by pantoate--beta-alanine ligase: panC (KET34_21980).

Coenzyme A biosynthesis, pantothenate => CoA (module M00120, complete in this genome)
1) Pantothenate <=> D-4'-Phosphopantothenate. ATP + Pantothenate <=> ADP + D-4'-Phosphopantothenate (R03018, EC 2.7.1.33). Catalysed by type I pantothenate kinase: coaA (KET34_09280); type III pantothenate kinase: KET34_00320.
2) D-4'-Phosphopantothenate <=> (R)-4'-Phosphopantothenoyl-L-cysteine. CTP + D-4'-Phosphopantothenate + L-Cysteine <=> CMP + Diphosphate + (R)-4'-Phosphopantothenoyl-L-cysteine (R04231, EC 6.3.2.5). Catalysed by phosphopantothenoylcysteine decarboxylase / phosphopantothenate---cysteine ligase: coaBC (KET34_23490).
3) (R)-4'-Phosphopantothenoyl-L-cysteine <=> Pantetheine 4'-phosphate. (R)-4'-Phosphopantothenoyl-L-cysteine <=> Pantetheine 4'-phosphate + CO2 (R03269, EC 4.1.1.36). Catalysed by phosphopantothenoylcysteine decarboxylase / phosphopantothenate---cysteine ligase: coaBC.
4) Pantetheine 4'-phosphate <=> Dephospho-CoA. ATP + Pantetheine 4'-phosphate <=> Diphosphate + Dephospho-CoA (R03035, EC 2.7.7.3). Catalysed by pantetheine-phosphate adenylyltransferase: coaD (KET34_12360).
5) Dephospho-CoA <=> CoA. ATP + Dephospho-CoA <=> ADP + CoA (R00130, EC 2.7.1.24). Catalysed by dephospho-CoA kinase: KET34_10585.

Biotin biosynthesis, pimeloyl-ACP/CoA => biotin (module M00123, complete in this genome)
1) Pimeloyl-[acyl-carrier protein] <=> 8-Amino-7-oxononanoate. Pimeloyl-[acyl-carrier protein] + L-Alanine <=> 8-Amino-7-oxononanoate + Acyl-carrier protein + CO2 (R10124, EC 2.3.1.47). Catalysed by 8-amino-7-oxononanoate synthase: bioF (KET34_04090).
2) New starting compound: Pimeloyl-CoA <=> 8-Amino-7-oxononanoate. Pimeloyl-CoA + L-Alanine <=> 8-Amino-7-oxononanoate + CoA + CO2 (R03210, EC 2.3.1.47). Catalysed by 8-amino-7-oxononanoate synthase: bioF.
3) 8-Amino-7-oxononanoate <=> 7,8-Diaminononanoate. S-Adenosyl-L-methionine + 8-Amino-7-oxononanoate <=> S-Adenosyl-4-methylthio-2-oxobutanoate + 7,8-Diaminononanoate (R03231, EC 2.6.1.62). Catalysed by adenosylmethionine---8-amino-7-oxononanoate aminotransferase: bioA (KET34_04075).
4) 7,8-Diaminononanoate <=> Dethiobiotin. ATP + 7,8-Diaminononanoate + CO2 <=> ADP + Orthophosphate + Dethiobiotin (R03182, EC 6.3.3.3). Catalysed by dethiobiotin synthetase: bioD (KET34_04080).
5) Dethiobiotin <=> Biotin. Dethiobiotin + Sulfur donor + 2 S-Adenosyl-L-methionine + 2 e- + 2 H+ <=> Biotin + 2 L-Methionine + 2 5'-Deoxyadenosine (R01078, EC 2.8.1.6). Catalysed by biotin synthase: bioB (KET34_04085).

Galacturonate degradation, bacteria, galacturonate => pyruvate + glyceraldehyde-3P (module M00631, complete in this genome)
1) D-Galacturonate <=> D-Tagaturonate (R01983, EC 5.3.1.12). Catalysed by glucuronate isomerase: uxaC (KET34_32285).
2) D-Tagaturonate <=> D-Altronate. D-Altronate + NAD+ <=> D-Tagaturonate + NADH + H+ (R02555, EC 1.1.1.58). Catalysed by tagaturonate reductase: KET34_12255.
3) D-Altronate <=> 2-Dehydro-3-deoxy-D-gluconate. D-Altronate <=> 2-Dehydro-3-deoxy-D-gluconate + H2O (R01540, EC 4.2.1.7). Catalysed by altronate hydrolase: KET34_12260.
4) 2-Dehydro-3-deoxy-D-gluconate <=> 2-Dehydro-3-deoxy-6-phospho-D-gluconate. ATP + 2-Dehydro-3-deoxy-D-gluconate <=> ADP + 2-Dehydro-3-deoxy-6-phospho-D-gluconate (R01541, EC 2.7.1.45). Catalysed by 2-dehydro-3-deoxygluconokinase: KET34_19545, KET34_27265.
5) 2-Dehydro-3-deoxy-6-phospho-D-gluconate <=> Pyruvate + D-Glyceraldehyde 3-phosphate. 2-Dehydro-3-deoxy-6-phospho-D-gluconate <=> D-Glyceraldehyde 3-phosphate + Pyruvate (R05605, EC 4.1.2.14). Catalysed by 2-dehydro-3-deoxyphosphogluconate aldolase / (4S)-4-hydroxy-2-oxoglutarate aldolase: KET34_27260, KET34_29490.

Molybdenum cofactor biosynthesis, GTP => molybdenum cofactor (module M00880, complete in this genome)
1) GTP <=> (8S)-3',8-Cyclo-7,8-dihydroguanosine 5'-triphosphate. GTP + S-Adenosyl-L-methionine + Reduced acceptor <=> (8S)-3',8-Cyclo-7,8-dihydroguanosine 5'-triphosphate + 5'-Deoxyadenosine + L-Methionine + Acceptor (R09394, EC 4.1.99.22). Catalysed by GTP 3',8-cyclase: moaA (KET34_31645).
2) (8S)-3',8-Cyclo-7,8-dihydroguanosine 5'-triphosphate <=> Precursor Z. (8S)-3',8-Cyclo-7,8-dihydroguanosine 5'-triphosphate + H2O <=> Precursor Z + Diphosphate (R11372, EC 4.6.1.17). Catalysed by cyclic pyranopterin monophosphate synthase: moaC (KET34_07195).
3) Precursor Z <=> Molybdopterin. Precursor Z + 2 Thiocarboxy-[sulfur-carrier protein] <=> Molybdopterin + 2 Sulfur-carrier protein (R09395, EC 2.8.1.12). Catalysed by molybdopterin synthase catalytic subunit: KET34_10315.
4) Molybdopterin <=> Adenylated molybdopterin. ATP + Molybdopterin <=> Diphosphate + Adenylated molybdopterin (R09726, EC 2.7.7.75). Catalysed by molybdopterin adenylyltransferase: KET34_13070; molybdopterin adenylyltransferase: KET34_07200.
5) Adenylated molybdopterin <=> Molybdoenzyme molybdenum cofactor. Adenylated molybdopterin + Molybdate <=> Molybdoenzyme molybdenum cofactor + AMP + H2O (R09735, EC 2.10.1.1). Catalysed by molybdopterin molybdotransferase: KET34_20755.

Adenine ribonucleotide biosynthesis, IMP => ADP,ATP (module M00049, complete in this genome)
1) IMP <=> N6-(1,2-Dicarboxyethyl)-AMP. GTP + IMP + L-Aspartate <=> GDP + Orthophosphate + N6-(1,2-Dicarboxyethyl)-AMP (R01135, EC 6.3.4.4). Catalysed by adenylosuccinate synthase: KET34_34075.
2) N6-(1,2-Dicarboxyethyl)-AMP <=> AMP. N6-(1,2-Dicarboxyethyl)-AMP <=> Fumarate + AMP (R01083, EC 4.3.2.2). Catalysed by adenylosuccinate lyase: purB.
3) AMP <=> ADP. ATP + AMP <=> 2 ADP (R00127, EC 2.7.4.3). Catalysed by adenylate kinase: KET34_30570.
4) ADP <=> ATP. ATP + NDP <=> ADP + Nucleoside triphosphate (R00331, EC 2.7.4.6). Catalysed by nucleoside-diphosphate kinase: ndk.

Polyamine biosynthesis, arginine => agmatine => putrescine => spermidine (module M00133, complete in this genome)
1) L-Arginine <=> Agmatine. L-Arginine <=> Agmatine + CO2 (R00566, EC 4.1.1.19). Catalysed by arginine decarboxylase: KET34_23725.
2) Agmatine <=> Putrescine. Agmatine + H2O <=> Putrescine + Urea (R01157, EC 3.5.3.11). Catalysed by agmatinase: speB (KET34_00550).
3) New starting compound: S-Adenosyl-L-methionine <=> S-Adenosylmethioninamine. Reaction R00178 (speD), as in step 2 of module M00034.
4) S-Adenosylmethioninamine + Putrescine <=> Spermidine. Reaction R01920 (speE, KET34_11225), as in step 3 of module M00034.

Formaldehyde assimilation, ribulose monophosphate pathway (module M00345, complete in this genome)
1) D-Ribulose 5-phosphate + Formaldehyde <=> D-arabino-Hex-3-ulose 6-phosphate (R05338, EC 4.1.2.43). Catalysed by 3-hexulose-6-phosphate synthase: hxlA (KET34_13885).
2) D-arabino-Hex-3-ulose 6-phosphate <=> D-Fructose 6-phosphate (R05339, EC 5.3.1.27). Catalysed by 6-phospho-3-hexuloisomerase: hxlB (KET34_13890).
3) D-Fructose 6-phosphate <=> D-Fructose 1,6-bisphosphate. Reaction R00756 (pfkA), as in step 3 of module M00001.
4) D-Fructose 1,6-bisphosphate <=> D-Glyceraldehyde 3-phosphate. Reaction R01068 (fba, KET34_02430, KET34_32690), as in step 4 of module M00001.

Assimilatory sulfate reduction, sulfate => H2S (module M00176, complete in this genome)
1) Sulfate <=> Adenylyl sulfate. ATP + Sulfate <=> Diphosphate + Adenylyl sulfate (R00529, EC 2.7.7.4). Catalysed by bifunctional enzyme CysN/CysC: KET34_04230; sulfate adenylyltransferase subunit 2: cysD (KET34_04225).
2) Adenylyl sulfate <=> 3'-Phosphoadenylyl sulfate. ATP + Adenylyl sulfate <=> ADP + 3'-Phosphoadenylyl sulfate (R00509, EC 2.7.1.25). Catalysed by adenylylsulfate kinase: cysC (KET34_10215); bifunctional enzyme CysN/CysC: KET34_04230.
3) 3'-Phosphoadenylyl sulfate <=> Sulfite. Thioredoxin + 3'-Phosphoadenylyl sulfate <=> Thioredoxin disulfide + Sulfite + Adenosine 3',5'-bisphosphate (R02021, EC 1.8.4.8). Catalysed by phosphoadenosine phosphosulfate reductase: KET34_30510.
4) Sulfite <=> Hydrogen sulfide. Hydrogen sulfide + 3 NADP+ + 3 H2O <=> Sulfite + 3 NADPH + 3 H+ (R00858, EC 1.8.1.2). Catalysed by sulfite reductase (NADPH) flavoprotein alpha-component: KET34_14780; sulfite reductase (NADPH) hemoprotein beta-component: cysI (KET34_14785).

Glycine cleavage system (module M00621, complete in this genome)
1) Glycine + Lipoylprotein <=> [Protein]-S8-aminomethyldihydrolipoyllysine + CO2 (R03425, EC 1.4.4.2). Catalysed by glycine cleavage system P protein (glycine dehydrogenase) subunit 1: gcvPA (KET34_27170); glycine cleavage system P protein (glycine dehydrogenase) subunit 2: gcvPB (KET34_27175).
2) [Protein]-S8-aminomethyldihydrolipoyllysine + Tetrahydrofolate <=> Dihydrolipoylprotein + 5,10-Methylenetetrahydrofolate + Ammonia (R04125, EC 2.1.2.10). Catalysed by glycine cleavage system T protein (aminomethyltransferase): gcvT (KET34_27165).
3) Dihydrolipoylprotein <=> Lipoylprotein. Dihydrolipoylprotein + NAD+ <=> Lipoylprotein + NADH + H+ (R03815, EC 1.8.1.4). Catalysed by dihydrolipoyl dehydrogenase: lpdA.
4) From the substrate of step 2: Glycine + Tetrahydrofolate <=> Ammonia + 5,10-Methylenetetrahydrofolate. Glycine + Tetrahydrofolate + NAD+ <=> 5,10-Methylenetetrahydrofolate + Ammonia + CO2 + NADH + H+ (R01221, EC 1.4.1.27). Catalysed by glycine cleavage system P protein (glycine dehydrogenase) subunit 1: gcvPA; glycine cleavage system P protein (glycine dehydrogenase) subunit 2: gcvPB; dihydrolipoyl dehydrogenase: lpdA; glycine cleavage system T protein (aminomethyltransferase): gcvT; glycine cleavage system H protein: gcvH (KET34_27160).

Galactose degradation, Leloir pathway, galactose => alpha-D-glucose-1P (module M00632, complete in this genome)
1) D-Galactose <=> alpha-D-Galactose (R10619, EC 5.1.3.3). Catalysed by aldose 1-epimerase: KET34_15965, KET34_16885, KET34_28875.
2) alpha-D-Galactose <=> alpha-D-Galactose 1-phosphate. ATP + alpha-D-Galactose <=> ADP + alpha-D-Galactose 1-phosphate (R01092, EC 2.7.1.6). Catalysed by galactokinase: KET34_05280, KET34_27230.
3) alpha-D-Galactose 1-phosphate + UDP-glucose <=> UDP-alpha-D-galactose + D-Glucose 1-phosphate. UDP-glucose + alpha-D-Galactose 1-phosphate <=> D-Glucose 1-phosphate + UDP-alpha-D-galactose (R00955, EC 2.7.7.12). Catalysed by UDPglucose--hexose-1-phosphate uridylyltransferase: KET34_27220.
4) UDP-alpha-D-galactose <=> UDP-glucose. UDP-glucose <=> UDP-alpha-D-galactose (R00291, EC 5.1.3.2). Catalysed by UDP-glucose 4-epimerase: galE (KET34_27225).

Leucine biosynthesis, 2-oxoisovalerate => 2-oxoisocaproate (module M00432, complete in this genome)
1) 3-Methyl-2-oxobutanoic acid + Acetyl-CoA <=> alpha-Isopropylmalate. alpha-Isopropylmalate + CoA <=> Acetyl-CoA + 3-Methyl-2-oxobutanoic acid + H2O (R01213, EC 2.3.3.13). Catalysed by 2-isopropylmalate synthase: KET34_07175, KET34_09465, cimA (KET34_11620).
2) alpha-Isopropylmalate => (2R,3S)-3-Isopropylmalate. alpha-Isopropylmalate <=> 2-Isopropylmaleate + H2O (R03968, EC 4.2.1.33). Catalysed by 3-isopropylmalate/(R)-2-methylmalate dehydratase large subunit: leuC (KET34_21850); 3-isopropylmalate/(R)-2-methylmalate dehydratase small subunit: leuD (KET34_21845). Then: (2R,3S)-3-Isopropylmalate <=> 2-Isopropylmaleate + H2O (R04001, EC 4.2.1.33). Catalysed by 3-isopropylmalate/(R)-2-methylmalate dehydratase large subunit: leuC; 3-isopropylmalate/(R)-2-methylmalate dehydratase small subunit: leuD.
3) (2R,3S)-3-Isopropylmalate <=> 4-Methyl-2-oxopentanoate. (2R,3S)-3-Isopropylmalate + NAD+ <=> (2S)-2-Isopropyl-3-oxosuccinate + NADH + H+ (R04426, EC 1.1.1.85). Catalysed by 3-isopropylmalate dehydrogenase: leuB (KET34_09475). Then: 4-Methyl-2-oxopentanoate + CO2 <=> (2S)-2-Isopropyl-3-oxosuccinate (R01652). Non-enzymatic.

Fatty acid biosynthesis, initiation (module M00082, complete in this genome)
1) Acetyl-CoA <=> Malonyl-CoA. ATP + Acetyl-CoA + HCO3- <=> ADP + Orthophosphate + Malonyl-CoA (R00742, EC 6.4.1.2). Catalysed by acetyl-CoA carboxylase, biotin carboxylase subunit: accC (KET34_22900); acetyl-CoA carboxylase carboxyl transferase subunit alpha: KET34_10480; acetyl-CoA carboxylase carboxyl transferase subunit beta: KET34_10475; acetyl-CoA carboxylase biotin carboxyl carrier protein: accB (KET34_22905).
2) Malonyl-CoA <=> Malonyl-[acyl-carrier protein]. Malonyl-CoA + Acyl-carrier protein <=> CoA + Malonyl-[acyl-carrier protein] (R01626, EC 2.3.1.39). Catalysed by [acyl-carrier-protein] S-malonyltransferase: fabD (KET34_12415).
3) From the substrate of step 1: Acetyl-CoA <=> Acetyl-[acyl-carrier protein]. Reaction R01624. No gene is listed for this step.
4) Acetyl-[acyl-carrier protein] + Malonyl-[acyl-carrier protein] <=> Acetoacetyl-[acp]. Reaction R04355 (fabF), as in step 1 of module M00083.
Alternative to steps 3-4: Acetyl-CoA + Malonyl-[acyl-carrier protein] <=> Acetoacetyl-[acp]. Acetyl-CoA + Malonyl-[acyl-carrier protein] <=> Acetoacetyl-[acp] + CoA + CO2 (R10707, EC 2.3.1.180). Catalysed by 3-oxoacyl-[acyl-carrier-protein] synthase III: KET34_02725, KET34_02750, KET34_03850, KET34_09205, KET34_10365, KET34_12410.

dTDP-L-Rha biosynthesis, Glc-1P => dTDP-L-Rha (module M00793, complete in this genome)
1) D-Glucose 1-phosphate <=> dTDP-glucose. dTTP + D-Glucose 1-phosphate <=> Diphosphate + dTDP-glucose (R02328, EC 2.7.7.24). Catalysed by glucose-1-phosphate thymidylyltransferase: KET34_28365.
2) dTDP-glucose <=> dTDP-4-oxo-6-deoxy-D-glucose. dTDP-glucose <=> dTDP-4-oxo-6-deoxy-D-glucose + H2O (R06513, EC 4.2.1.46). Catalysed by dTDP-glucose 4,6-dehydratase: rfbB (KET34_30905), KET34_32880.
3) dTDP-4-oxo-6-deoxy-D-glucose <=> dTDP-4-dehydro-beta-L-rhamnose (R06514, EC 5.1.3.13). Catalysed by dTDP-4-dehydrorhamnose 3,5-epimerase: rfbC (KET34_30910).
4) dTDP-4-dehydro-beta-L-rhamnose <=> dTDP-L-rhamnose. dTDP-L-rhamnose + NADP+ <=> dTDP-4-dehydro-beta-L-rhamnose + NADPH + H+ (R02777, EC 1.1.1.133). Catalysed by dTDP-4-dehydrorhamnose reductase: KET34_28120, rfbD (KET34_30900).

Glycogen biosynthesis, glucose-1P => glycogen/starch (module M00854, complete in this genome)
1) D-Glucose 1-phosphate <=> UDP-glucose. UTP + D-Glucose 1-phosphate <=> Diphosphate + UDP-glucose (R00289, EC 2.7.7.9). Catalysed by UTP--glucose-1-phosphate uridylyltransferase: galU (KET34_07000), galU (KET34_15040), galU (KET34_30915).
2) UDP-glucose <=> Amylose. Reaction R00292. No gene is listed for this step.
3) From the substrate of step 1: D-Glucose 1-phosphate <=> ADP-glucose. ATP + D-Glucose 1-phosphate <=> Diphosphate + ADP-glucose (R00948, EC 2.7.7.27). Catalysed by glucose-1-phosphate adenylyltransferase: KET34_14225, glgD (KET34_14230), KET34_20835.
4) ADP-glucose <=> Amylose. ADP-glucose + Amylose <=> ADP + Amylose (R02421, EC 2.4.1.21). Catalysed by starch synthase: glgA (KET34_20825).
5) Amylose <=> Starch (R02110, EC 2.4.1.18). Catalysed by 1,4-alpha-glucan branching enzyme: glgB (KET34_20830).

Lipoic acid biosynthesis, plants and bacteria, octanoyl-ACP => dihydrolipoyl-E2/H (module M00881, complete in this genome)
1) Octanoyl-[acp] <=> [Lipoyl-carrier protein E2]-N6-octanoyl-L-lysine. Octanoyl-[acp] + Lipoyl-carrier protein E2 <=> [Lipoyl-carrier protein E2]-N6-octanoyl-L-lysine + Acyl-carrier protein (R12427, EC 2.3.1.181). Catalysed by lipoyl(octanoyl) transferase: lipB (KET34_22750).
2) [Lipoyl-carrier protein E2]-N6-octanoyl-L-lysine <=> Enzyme N6-(dihydrolipoyl)lysine. [Lipoyl-carrier protein E2]-N6-octanoyl-L-lysine + [Fe-S] cluster scaffold protein carrying a [4Fe-4S]2+ cluster + 2 S-Adenosyl-L-methionine + 2 Reduced [2Fe-2S] ferredoxin + 8 H+ <=> Enzyme N6-(dihydrolipoyl)lysine + [Fe-S] cluster scaffold protein + 2 Hydrogen sulfide + 4 Fe2+ + 2 L-Methionine + 2 5'-Deoxyadenosine + 2 Oxidized [2Fe-2S] ferredoxin (R12423, EC 2.8.1.8). Catalysed by lipoyl synthase: lipA (KET34_28930).
3) From the substrate of step 1: Octanoyl-[acp] <=> [Glycine cleavage system H]-N6-octanoyl-L-lysine. Octanoyl-[acp] + Glycine cleavage system H <=> [Glycine cleavage system H]-N6-octanoyl-L-lysine + Acyl-carrier protein (R12428, EC 2.3.1.181). Catalysed by lipoyl(octanoyl) transferase: lipB.
4) [Glycine cleavage system H]-N6-octanoyl-L-lysine <=> Dihydrolipoylprotein. [Glycine cleavage system H]-N6-octanoyl-L-lysine + [Fe-S] cluster scaffold protein carrying a [4Fe-4S]2+ cluster + 2 S-Adenosyl-L-methionine + 2 Reduced [2Fe-2S] ferredoxin + 8 H+ <=> Dihydrolipoylprotein + [Fe-S] cluster scaffold protein + 2 Hydrogen sulfide + 4 Fe2+ + 2 L-Methionine + 2 5'-Deoxyadenosine + 2 Oxidized [2Fe-2S] ferredoxin (R12424, EC 2.8.1.8). Catalysed by lipoyl synthase: lipA.

Proline metabolism (module M00972, complete in this genome)
1) L-Ornithine <=> L-Glutamate 5-semialdehyde. L-Ornithine + 2-Oxoglutarate <=> L-Glutamate 5-semialdehyde + L-Glutamate (R00667, EC 2.6.1.13). Catalysed by ornithine--oxo-acid transaminase: KET34_01640.
2) L-Glutamate 5-semialdehyde <=> (S)-1-Pyrroline-5-carboxylate. L-Glutamate 5-semialdehyde <=> (S)-1-Pyrroline-5-carboxylate + H2O (R03314). Non-enzymatic.
3) (S)-1-Pyrroline-5-carboxylate <=> L-Proline. L-Proline + NAD+ <=> (S)-1-Pyrroline-5-carboxylate + NADH + H+ (R01248, EC 1.5.1.2). Catalysed by pyrroline-5-carboxylate reductase: proC (KET34_21885). Alternatively: L-Proline + NADP+ <=> (S)-1-Pyrroline-5-carboxylate + NADPH + H+ (R01251, EC 1.5.1.2). Catalysed by pyrroline-5-carboxylate reductase: proC.
4) L-Proline <=> (S)-1-Pyrroline-5-carboxylate. L-Proline + Quinone <=> (S)-1-Pyrroline-5-carboxylate + Hydroquinone (R01253, EC 1.5.5.2). Catalysed by proline dehydrogenase: KET34_06340.

Thiamine salvage pathway, HMP/HET => TMP (module M00899, complete in this genome)
1) 5-(2-Hydroxyethyl)-4-methylthiazole <=> 4-Methyl-5-(2-phosphooxyethyl)thiazole. ATP + 5-(2-Hydroxyethyl)-4-methylthiazole <=> ADP + 4-Methyl-5-(2-phosphooxyethyl)thiazole (R04448, EC 2.7.1.50). Catalysed by hydroxyethylthiazole kinase: thiM (KET34_04680).
2) New starting compound: 4-Amino-5-hydroxymethyl-2-methylpyrimidine <=> 4-Amino-2-methyl-5-(phosphooxymethyl)pyrimidine. ATP + 4-Amino-5-hydroxymethyl-2-methylpyrimidine <=> ADP + 4-Amino-2-methyl-5-(phosphooxymethyl)pyrimidine (R03471, EC 2.7.1.49). Catalysed by hydroxymethylpyrimidine/phosphomethylpyrimidine kinase: thiD (KET34_04675).
3) 4-Amino-2-methyl-5-(phosphooxymethyl)pyrimidine <=> 4-Amino-5-hydroxymethyl-2-methylpyrimidine diphosphate. ATP + 4-Amino-2-methyl-5-(phosphooxymethyl)pyrimidine <=> ADP + 4-Amino-5-hydroxymethyl-2-methylpyrimidine diphosphate (R04509, EC 2.7.4.7). Catalysed by hydroxymethylpyrimidine/phosphomethylpyrimidine kinase: thiD.
4) 4-Amino-5-hydroxymethyl-2-methylpyrimidine diphosphate + 4-Methyl-5-(2-phosphooxyethyl)thiazole <=> Thiamin monophosphate. 4-Amino-5-hydroxymethyl-2-methylpyrimidine diphosphate + 4-Methyl-5-(2-phosphooxyethyl)thiazole <=> Diphosphate + Thiamin monophosphate (R03223, EC 2.5.1.3). Catalysed by thiamine-phosphate pyrophosphorylase: KET34_04670.

Serine biosynthesis, glycerate-3P => serine (module M00020, complete in this genome)
1) 3-Phospho-D-glycerate <=> 3-Phosphonooxypyruvate. 3-Phospho-D-glycerate + NAD+ <=> 3-Phosphonooxypyruvate + NADH + H+ (R01513, EC 1.1.1.95). Catalysed by D-3-phosphoglycerate dehydrogenase / 2-oxoglutarate reductase: serA (KET34_22340).
2) 3-Phosphonooxypyruvate <=> O-Phospho-L-serine. O-Phospho-L-serine + 2-Oxoglutarate <=> 3-Phosphonooxypyruvate + L-Glutamate (R04173, EC 2.6.1.52). Catalysed by phosphoserine aminotransferase: serC (KET34_09790).
3) O-Phospho-L-serine <=> L-Serine. O-Phospho-L-serine + H2O <=> L-Serine + Orthophosphate (R00582, EC 3.1.3.3). Catalysed by phosphoserine phosphatase: KET34_07835; phosphoserine phosphatase: KET34_21110.

C10-C20 isoprenoid biosynthesis, bacteria (module M00364, complete in this genome)
1) Dimethylallyl diphosphate + Isopentenyl diphosphate <=> Geranyl diphosphate. Dimethylallyl diphosphate + Isopentenyl diphosphate <=> Diphosphate + Geranyl diphosphate (R01658, EC 2.5.1.1). Catalysed by geranylgeranyl diphosphate synthase, type II: KET34_22860.
2) Geranyl diphosphate + Isopentenyl diphosphate <=> trans,trans-Farnesyl diphosphate. Geranyl diphosphate + Isopentenyl diphosphate <=> Diphosphate + trans,trans-Farnesyl diphosphate (R02003, EC 2.5.1.10). Catalysed by geranylgeranyl diphosphate synthase, type II: KET34_22860.
3) trans,trans-Farnesyl diphosphate + Isopentenyl diphosphate <=> Geranylgeranyl diphosphate. trans,trans-Farnesyl diphosphate + Isopentenyl diphosphate <=> Diphosphate + Geranylgeranyl diphosphate (R02061, EC 2.5.1.29). Catalysed by geranylgeranyl diphosphate synthase, type II: KET34_22860.

Proline biosynthesis, glutamate => proline (module M00015, complete in this genome)
1) L-Glutamate <=> L-Glutamyl 5-phosphate. ATP + L-Glutamate <=> ADP + L-Glutamyl 5-phosphate (R00239, EC 2.7.2.11). Catalysed by glutamate 5-kinase: KET34_21875.
2) L-Glutamyl 5-phosphate <=> L-Glutamate 5-semialdehyde. L-Glutamate 5-semialdehyde + Orthophosphate + NADP+ <=> L-Glutamyl 5-phosphate + NADPH + H+ (R03313, EC 1.2.1.41). Catalysed by glutamate-5-semialdehyde dehydrogenase: KET34_21880.
3) L-Glutamate 5-semialdehyde <=> (S)-1-Pyrroline-5-carboxylate. L-Glutamate 5-semialdehyde <=> (S)-1-Pyrroline-5-carboxylate + H2O (R03314). Non-enzymatic.
4) (S)-1-Pyrroline-5-carboxylate <=> L-Proline. Reaction R01251 (proC), as in step 3 of module M00972.

Assimilatory nitrate reduction, nitrate => ammonia (module M00531, complete in this genome)
1) Nitrate <=> Nitrite. Nitrite + Acceptor + H2O <=> Nitrate + Reduced acceptor (R00798, EC 1.7.99.-). Catalysed by assimilatory nitrate reductase catalytic subunit: KET34_04820.
2) Nitrite <=> Ammonia. Ammonia + 3 NAD+ + 2 H2O <=> Nitrite + 3 NADH + 3 H+ (R00787, EC 1.7.1.4). Catalysed by nitrite reductase [NAD(P)H] small subunit: nirD (KET34_24785), nirD (KET34_33005); nitrite reductase [NAD(P)H] large subunit: KET34_04815, nirB (KET34_24780), nirB (KET34_33000). Alternatively: Ammonia + 3 NADP+ + 2 H2O <=> Nitrite + 3 NADPH + 3 H+ (R00789, EC 1.7.1.4). Catalysed by nitrite reductase [NAD(P)H] small subunit: nirD; nitrite reductase [NAD(P)H] large subunit: KET34_04815, nirB.

Phosphatidylethanolamine (PE) biosynthesis, PA => PS => PE (module M00093, complete in this genome)
1) Phosphatidate <=> CDP-diacylglycerol. CTP + Phosphatidate <=> Diphosphate + CDP-diacylglycerol (R01799, EC 2.7.7.41). Catalysed by phosphatidate cytidylyltransferase: KET34_12800, KET34_33480.
2) CDP-diacylglycerol <=> Phosphatidylserine. CDP-diacylglycerol + L-Serine <=> CMP + Phosphatidylserine (R01800, EC 2.7.8.8). Catalysed by CDP-diacylglycerol---serine O-phosphatidyltransferase: pssA (KET34_29985), pssA (KET34_30815).
3) Phosphatidylserine <=> Phosphatidylethanolamine. Phosphatidylserine <=> Phosphatidylethanolamine + CO2 (R02055, EC 4.1.1.65). Catalysed by phosphatidylserine decarboxylase: psd (KET34_28405).

Arginine biosynthesis, ornithine => arginine (module M00844, complete in this genome)
1) Carbamoyl phosphate + L-Ornithine <=> L-Citrulline. Carbamoyl phosphate + L-Ornithine <=> Orthophosphate + L-Citrulline (R01398, EC 2.1.3.3). Catalysed by ornithine carbamoyltransferase: argF (KET34_31060).
2) L-Citrulline + L-Aspartate <=> N-(L-Arginino)succinate. ATP + L-Citrulline + L-Aspartate <=> AMP + Diphosphate + N-(L-Arginino)succinate (R01954, EC 6.3.4.5). Catalysed by argininosuccinate synthase: KET34_31055.
3) N-(L-Arginino)succinate <=> L-Arginine + Fumarate. N-(L-Arginino)succinate <=> Fumarate + L-Arginine (R01086, EC 4.3.2.1). Catalysed by argininosuccinate lyase: argH (KET34_31050).

Staphylopine biosynthesis, L-histidine => staphylopine (module M00949, complete in this genome)
1) L-Histidine <=> D-Histidine (R12313, EC 5.1.1.24). Catalysed by histidine racemase: KET34_28295.
2) D-Histidine <=> (2S)-2-Amino-4-{[(1R)-1-carboxy-2-(1H-imidazol-4-yl)ethyl]amino}butanoate. S-Adenosyl-L-methionine + D-Histidine <=> (2S)-2-Amino-4-{[(1R)-1-carboxy-2-(1H-imidazol-4-yl)ethyl]amino}butanoate + 5'-Methylthioadenosine (R12341, EC 2.5.1.152). Catalysed by histidine 2-aminobutanoyltransferase: KET34_28290.
3) (2S)-2-Amino-4-{[(1R)-1-carboxy-2-(1H-imidazol-4-yl)ethyl]amino}butanoate <=> Staphylopine. Staphylopine + NADP+ + H2O <=> (2S)-2-Amino-4-{[(1R)-1-carboxy-2-(1H-imidazol-4-yl)ethyl]amino}butanoate + Pyruvate + NADPH + H+ (R12237, EC 1.5.1.52). Catalysed by staphylopine/pseudopaline/yersinopine dehydrogenase: KET34_28285.

Cysteine biosynthesis, serine => cysteine (module M00021, complete in this genome)
1) L-Serine <=> O-Acetyl-L-serine. L-Serine + Acetyl-CoA <=> O-Acetyl-L-serine + CoA (R00586, EC 2.3.1.30). Catalysed by serine O-acetyltransferase: cysE (KET34_30785).
2) O-Acetyl-L-serine + Hydrogen sulfide <=> L-Cysteine. O-Acetyl-L-serine + Hydrogen sulfide <=> L-Cysteine + Acetate (R00897, EC 2.5.1.47). Catalysed by cysteine synthase: cysK (KET34_00335), cysK (KET34_13565), cysK (KET34_23205).

Phosphate acetyltransferase-acetate kinase pathway, acetyl-CoA => acetate (module M00579, complete in this genome)
1) Acetyl-CoA <=> Acetyl phosphate. Acetyl-CoA + Orthophosphate <=> CoA + Acetyl phosphate (R00230, EC 2.3.1.8). Catalysed by putative phosphotransacetylase: KET34_13020.
2) Acetyl phosphate <=> Acetate. ATP + Acetate <=> ADP + Acetyl phosphate (R00315, EC 2.7.2.1). Catalysed by acetate kinase: KET34_21930.

Reductive pentose phosphate cycle (Calvin cycle) (module M00165, partly present)
1) CO2 + D-Ribulose 1,5-bisphosphate <=> 3-Phospho-D-glycerate. Reaction R00024. No gene is listed for this step.
2) 3-Phospho-D-glycerate <=> 3-Phospho-D-glyceroyl phosphate. Reaction R01512 (KET34_00915), as in step 7 of module M00001.
3) 3-Phospho-D-glyceroyl phosphate <=> D-Glyceraldehyde 3-phosphate. Reaction R01061 (gap), as in step 6 of module M00001.
4) D-Glyceraldehyde 3-phosphate <=> Glycerone phosphate. Reaction R01015 (tpiA), as in step 5 of module M00001.
5) D-Glyceraldehyde 3-phosphate + Glycerone phosphate <=> D-Fructose 1,6-bisphosphate. Reaction R01068 (fba, KET34_02430, KET34_32690), as in step 4 of module M00001.
6) D-Fructose 1,6-bisphosphate <=> D-Fructose 6-phosphate. D-Fructose 1,6-bisphosphate + H2O <=> D-Fructose 6-phosphate + Orthophosphate (R00762, EC 3.1.3.11). Catalysed by fructose-1,6-bisphosphatase II: glpX (KET34_16985); fructose-1,6-bisphosphatase III: KET34_18970.
7) D-Fructose 6-phosphate + D-Glyceraldehyde 3-phosphate <=> D-Erythrose 4-phosphate + D-Xylulose 5-phosphate. Reaction R01067 (tkt), as in step 8 of module M00004.
8) D-Erythrose 4-phosphate + Glycerone phosphate <=> Sedoheptulose 1,7-bisphosphate. Sedoheptulose 1,7-bisphosphate <=> Glycerone phosphate + D-Erythrose 4-phosphate (R01829, EC 4.1.2.13). Catalysed by fructose-bisphosphate aldolase, class II: fba, KET34_02430, KET34_32690.
9) From the product of step 7: D-Erythrose 4-phosphate + D-Fructose 6-phosphate <=> Sedoheptulose 7-phosphate + D-Glyceraldehyde 3-phosphate. Reaction R08575 (fsa), as in step 7 of module M00004.
10) From the product of step 8: Sedoheptulose 1,7-bisphosphate <=> Sedoheptulose 7-phosphate. Reaction R01845. No gene is listed for this step.
11) Sedoheptulose 7-phosphate + D-Glyceraldehyde 3-phosphate <=> D-Ribose 5-phosphate + D-Xylulose 5-phosphate. Reaction R01641 (tkt), as in step 6 of module M00004.
12) D-Ribose 5-phosphate <=> D-Ribulose 5-phosphate. Reaction R01056 (rpiA), as in step 5 of module M00004.
13) From the product of step 11: D-Xylulose 5-phosphate <=> D-Ribulose 5-phosphate. Reaction R01529 (KET34_23445), as in step 4 of module M00004.
14) D-Ribulose 5-phosphate <=> D-Ribulose 1,5-bisphosphate. Reaction R01523. No gene is listed for this step.

Heme biosynthesis, plants and bacteria, glutamate => heme (module M00121, partly present)
1) L-Glutamate <=> L-Glutamyl-tRNA(Glu). tRNA(Glu) + L-Glutamate + ATP <=> L-Glutamyl-tRNA(Glu) + Diphosphate + AMP (R05578, EC 6.1.1.24). Catalysed by nondiscriminating glutamyl-tRNA synthetase: KET34_30790.
2) L-Glutamyl-tRNA(Glu) <=> (S)-4-Amino-5-oxopentanoate. Reaction R04109 (KET34_27795), as in step 1 of module M00926.
3) (S)-4-Amino-5-oxopentanoate <=> 5-Aminolevulinate. Reaction R02272 (KET34_03730, KET34_15555, hemL), as in step 2 of module M00926.
4) 5-Aminolevulinate <=> Porphobilinogen. Reaction R00036 (hemB), as in step 3 of module M00926.
5) Porphobilinogen <=> Hydroxymethylbilane. Reaction R00084 (hemC), as in step 4 of module M00926.
6) Hydroxymethylbilane <=> Uroporphyrinogen III. Reaction R03165 (KET34_31875, cobA), as in step 5 of module M00926.
7) Uroporphyrinogen III <=> Coproporphyrinogen III. Reaction R03197 (hemE), as in step 6 of module M00926.
8) Coproporphyrinogen III <=> Protoporphyrinogen IX. Coproporphyrinogen III + 2 S-Adenosyl-L-methionine <=> Protoporphyrinogen IX + 2 CO2 + 2 L-Methionine + 2 5'-Deoxyadenosine (R06895, EC 1.3.98.3). Catalysed by oxygen-independent coproporphyrinogen III oxidase: KET34_27895.
9) Protoporphyrinogen IX <=> Protoporphyrin. Protoporphyrinogen IX + 3 Oxygen <=> Protoporphyrin + 3 Hydrogen peroxide (R03222, EC 1.3.3.4). Catalysed by protoporphyrinogen/coproporphyrinogen III oxidase: hemY.
10) Protoporphyrin <=> Heme. Protoporphyrin + Fe2+ <=> Heme + 2 H+ (R00310, EC 4.98.1.1). Catalysed by protoporphyrin/coproporphyrin ferrochelatase: KET34_11385.

Lysine biosynthesis, succinyl-DAP pathway, aspartate => lysine (module M00016, partly present)
1) L-Aspartate <=> 4-Phospho-L-aspartate. Reaction R00480 (dapG, KET34_22955), as in step 1 of module M00017.
2) 4-Phospho-L-aspartate <=> L-Aspartate 4-semialdehyde. Reaction R02291 (asd), as in step 2 of module M00017.
3) L-Aspartate 4-semialdehyde <=> (2S,4S)-4-Hydroxy-2,3,4,5-tetrahydrodipicolinate. Reaction R10147 (dapA), as in step 3 of module M00527.
4) (2S,4S)-4-Hydroxy-2,3,4,5-tetrahydrodipicolinate <=> 2,3,4,5-Tetrahydrodipicolinate. Reaction R04198 (KET34_22015), as in step 4 of module M00527. Alternatively: Reaction R04199 (KET34_22015), as in step 4 of module M00527.
5) 2,3,4,5-Tetrahydrodipicolinate <=> N-Succinyl-2-L-amino-6-oxoheptanedioate. Reaction R04365. No gene is listed for this step.
6) N-Succinyl-2-L-amino-6-oxoheptanedioate <=> N-Succinyl-LL-2,6-diaminoheptanedioate. N-Succinyl-LL-2,6-diaminoheptanedioate + 2-Oxoglutarate <=> N-Succinyl-2-L-amino-6-oxoheptanedioate + L-Glutamate (R04475, EC 2.6.1.17). Catalysed by acetylornithine/N-succinyldiaminopimelate aminotransferase: KET34_31065.
7) N-Succinyl-LL-2,6-diaminoheptanedioate <=> LL-2,6-Diaminoheptanedioate. N-Succinyl-LL-2,6-diaminoheptanedioate + H2O <=> Succinate + LL-2,6-Diaminoheptanedioate (R02734, EC 3.5.1.18). Catalysed by succinyl-diaminopimelate desuccinylase: KET34_02965.
8) LL-2,6-Diaminoheptanedioate <=> meso-2,6-Diaminoheptanedioate. Reaction R02735 (KET34_23520), as in step 6 of module M00527.
9) meso-2,6-Diaminoheptanedioate <=> L-Lysine. Reaction R00451 (lysA), as in step 7 of module M00527.
